Bacillus_thermoamylovorans (opencobra/cobratoolbox): Oxidative phosphorylation
Organism: Caldibacillus thermoamylovorans
4 reactions and 8 genes.

1. inorganic diphosphatase (PPA), EC 3.6.1.1
   H2O + Diphosphate => H+ + 2 phosphate  (cytosol)
   Genes: g.239847.CDS.1231

2. cytochrome-c oxidase (2 protons) (CYO1b)
   2 H+ + 0.5 O2 + 2 Ferrocytochrome C => H2O + 2 Ferricytochrome c  (cytosol)
   Genes: g.239847.CDS.1866 or g.239847.CDS.1001 or g.239847.CDS.1751 or g.239847.CDS.1738

3. Cytochrome-c reductase (menaquinol 7: 3 protons) (CYOR3)
   H+ [cytosol] + 2 Ferricytochrome c [cytosol] + Menaquinol 7 [cytosol] <=> 3 H+ [extracellular space] + 2 Ferrocytochrome C [cytosol] + Menaquinone 7 [cytosol]
   Genes: g.239847.CDS.2351 and g.239847.CDS.2497 and g.239847.CDS.2447

4. cytochrome-c oxidase (H+/e- = 2) (CYOO3), EC 1.9.3.1
   6 H+ [cytosol] + 0.5 O2 [cytosol] + 2 Ferrocytochrome C [cytosol] => H2O [cytosol] + 4 H+ [extracellular space] + 2 Ferricytochrome c [cytosol]
   Genes: g.239847.CDS.1738 and g.239847.CDS.1001 and g.239847.CDS.1751 and g.239847.CDS.1866

Genes: g.239847.CDS.1866, g.239847.CDS.1001, g.239847.CDS.1751, g.239847.CDS.1738, g.239847.CDS.2351, g.239847.CDS.2497, g.239847.CDS.2447, g.239847.CDS.1231